Pathway: C5-Branched dibasic acid metabolism - Stutzerimonas stutzeri ATCC 17588 = LMG 11199
KEGG pathway psz00660
Organism: Stutzerimonas stutzeri ATCC 17588 = LMG 11199 (Prokaryotes > Bacteria > other Gammaproteobacteria > Stutzerimonas)
The steps and any description are KEGG's general ones. This genome's genes are matched to them by orthology.
Class: Metabolism > Carbohydrate metabolism

[Isoleucine biosynthesis, pyruvate => 2-oxobutanoate (module M00535, partly present)]
(1) Pyruvate => (R)-2-Methylmalate. Reaction R07399. No gene is listed for this step.
(2) (R)-2-Methylmalate <=> 2-Methylmaleate. (R)-2-Methylmalate <=> 2-Methylmaleate + H2O (R03896, EC 4.2.1.35). Catalysed by 3-isopropylmalate/(R)-2-methylmalate dehydratase large subunit: leuC (PSTAB_1667); 3-isopropylmalate/(R)-2-methylmalate dehydratase small subunit: leuD (PSTAB_1668).
(3) 2-Methylmaleate <=> D-erythro-3-Methylmalate. 2-Methylmaleate + H2O <=> D-erythro-3-Methylmalate (R03898, EC 4.2.1.35). Catalysed by 3-isopropylmalate/(R)-2-methylmalate dehydratase large subunit: leuC; 3-isopropylmalate/(R)-2-methylmalate dehydratase small subunit: leuD.
(4) D-erythro-3-Methylmalate <=> 2-Oxobutanoate. 2-Oxobutanoate + CO2 + NADH + H+ <=> D-erythro-3-Methylmalate + NAD+ (R00994, EC 1.1.1.85). Catalysed by 3-isopropylmalate dehydrogenase: leuB (PSTAB_1670).

[Further reactions]
  Pyruvate => (S)-2-Acetolactate. (S)-2-Acetolactate + CO2 <=> 2 Pyruvate (R00226, EC 2.2.1.6). Catalysed by acetolactate synthase I/II/III large subunit: ilvB (PSTAB_3304); acetolactate synthase I/III small subunit: ilvH (PSTAB_3303).
  Itaconate <=> Itaconyl-CoA. ATP + Itaconate + CoA <=> ADP + Orthophosphate + Itaconyl-CoA (R02404, EC 6.2.1.5). Catalysed by succinyl-CoA synthetase alpha subunit: sucC (PSTAB_1776); succinyl-CoA synthetase beta subunit: sucC (PSTAB_1775).
  Itaconyl-CoA <=> Itaconate. Succinyl-CoA + Itaconate <=> Succinate + Itaconyl-CoA (R02407, EC 2.8.3.-). Catalysed by itaconate CoA-transferase: PSTAB_1607.
  (3S)-Citramalyl-CoA <=> Pyruvate. (3S)-Citramalyl-CoA <=> Acetyl-CoA + Pyruvate (R00237, EC 4.1.3.25). Catalysed by (S)-citramalyl-CoA lyase: PSTAB_1608.
  (3S)-Citramalyl-CoA <=> Itaconyl-CoA. (3S)-Citramalyl-CoA <=> Itaconyl-CoA + H2O (R02491, EC 4.2.1.56). Catalysed by itaconyl-CoA hydratase / mesaconyl-C4 CoA hydratase: PSTAB_1603.
  (S)-2-Methylmalate <=> (3S)-Citramalyl-CoA. Succinyl-CoA + (S)-2-Methylmalate <=> Succinate + (3S)-Citramalyl-CoA (R03154, EC 2.8.3.22). Catalysed by itaconate CoA-transferase: PSTAB_1607.
